Cardiolipin Biosynthesis CL(11:0/a-13:0/i-16:0/22:0) (SMP0186010)

Organism: Homo sapiens
Category: Metabolite Pathway / Metabolic

Summary:
Cardiolipin (CL) is an important component of the inner mitochondrial membrane where it constitutes about 20% of the total lipid composition. It is essential for the optimal function of numerous enzymes that are involved in mitochondrial energy metabolism (Wikipedia). Cardiolipin biosynthesis occurs mainly in the mitochondria, but there also exists an alternative synthesis route for CDP-diacylglycerol that takes place in the endoplasmic reticulum. This second route may supplement this pathway. All membrane-localized enzymes are coloured dark green in the image. First, dihydroxyacetone phosphate (or glycerone phosphate) from glycolysis is used by the cytosolic enzyme glycerol-3-phosphate dehydrogenase [NAD(+)] to synthesize sn-glycerol 3-phosphate. Second, the mitochondrial outer membrane enzyme glycerol-3-phosphate acyltransferase esterifies an acyl-group to the sn-1 position of sn-glycerol 3-phosphate to form 1-acyl-sn-glycerol 3-phosphate (lysophosphatidic acid or LPA). Third, the enzyme 1-acyl-sn-glycerol-3-phosphate acyltransferase converts LPA into phosphatidic acid (PA or 1,2-diacyl-sn-glycerol 3-phosphate) by esterifying an acyl-group to the sn-2 position of the glycerol backbone. PA is then transferred to the inner mitochondrial membrane to continue cardiolipin synthesis. Fourth, magnesium-dependent phosphatidate cytidylyltransferase catalyzes the conversion of PA into CDP-diacylglycerol. Fifth, CDP-diacylglycerol--glycerol-3-phosphate 3-phosphatidyltransferase synthesizes phosphatidylglycerophosphate (PGP). Sixth, phosphatidylglycerophosphatase and protein-tyrosine phosphatase dephosphorylates PGP to form phosphatidylglycerol (PG). Last, cardiolipin synthase catalyzes the synthesis of cardiolipin by transferring a phosphatidyl group from a second CDP-diacylglycerol to PG. It requires a divalent metal cation cofactor.

References:
PMID 16678169, PMID 21173190, PMID 22409430, PMID 18238778, PMID 16460752, PMID 24549054, PMID 7772607, PMID 14702039, PMID 17974005